Methane metabolism - Xenorhabdus nematophila AN6/1
KEGG pathway xnm00680
Organism: Xenorhabdus nematophila AN6/1 (Prokaryotes > Bacteria > Enterobacteria > Xenorhabdus)
Genes are placed on KEGG's reference pathway by orthology. The organism may not use every step.
Class: Metabolism > Energy metabolism

[Serine biosynthesis, glycerate-3P => serine (module M00020, complete in this genome)]
1) 3-Phospho-D-glycerate => 3-Phosphonooxypyruvate. 3-Phospho-D-glycerate + NAD+ <=> 3-Phosphonooxypyruvate + NADH + H+ (R01513, EC 1.1.1.95). Catalysed by D-3-phosphoglycerate dehydrogenase / 2-oxoglutarate reductase: serA (XNC2_1081).
2) 3-Phosphonooxypyruvate => O-Phospho-L-serine. O-Phospho-L-serine + 2-Oxoglutarate <=> 3-Phosphonooxypyruvate + L-Glutamate (R04173, EC 2.6.1.52). Catalysed by phosphoserine aminotransferase: serC (XNC2_1519).
3) O-Phospho-L-serine => L-Serine. O-Phospho-L-serine + H2O <=> L-Serine + Orthophosphate (R00582, EC 3.1.3.3). Catalysed by phosphoserine phosphatase: serB (XNC2_3612).

[Formaldehyde assimilation, xylulose monophosphate pathway (module M00344, partly present)]
1) Formaldehyde => Glycerone. Reaction R01440. No gene is listed for this step.
2) Glycerone => Glycerone phosphate. Reaction R01011. No gene is listed for this step.
3) Glycerone phosphate <=> D-Fructose 1,6-bisphosphate. D-Fructose 1,6-bisphosphate <=> Glycerone phosphate + D-Glyceraldehyde 3-phosphate (R01068, EC 4.1.2.13). Catalysed by fructose-bisphosphate aldolase, class II: fbaA (XNC2_2907); fructose-bisphosphate aldolase, class I: fbaB (XNC2_2585).
4) D-Fructose 1,6-bisphosphate => D-Fructose 6-phosphate. D-Fructose 1,6-bisphosphate + H2O <=> D-Fructose 6-phosphate + Orthophosphate (R00762, EC 3.1.3.11). Catalysed by fructose-1,6-bisphosphatase I: fbp (XNC2_0471).

[Further reactions]
Glycine => L-Serine. 5,10-Methylenetetrahydrofolate + Glycine + H2O <=> Tetrahydrofolate + L-Serine (R00945, EC 2.1.2.1). Catalysed by glycine hydroxymethyltransferase: glyA (XNC2_3170), glyA (XNC2_4088).
2-Phospho-D-glycerate <=> Phosphoenolpyruvate. 2-Phospho-D-glycerate <=> Phosphoenolpyruvate + H2O (R00658, EC 4.2.1.11). Catalysed by enolase 1/2/3: eno (XNC2_0862).
Phosphoenolpyruvate => Oxaloacetate. Orthophosphate + Oxaloacetate <=> H2O + Phosphoenolpyruvate + CO2 (R00345, EC 4.1.1.31). Catalysed by phosphoenolpyruvate carboxylase: ppc (XNC2_0231).
Oxaloacetate => (S)-Malate. (S)-Malate + NAD+ <=> Oxaloacetate + NADH + H+ (R00342, EC 1.1.1.37). Catalysed by malate dehydrogenase: mdh (XNC2_0474).
Acetate <=> Acetyl phosphate. ATP + Acetate <=> ADP + Acetyl phosphate (R00315, EC 2.7.2.1). Catalysed by acetate kinase: ackA (XNC2_2697).
Acetyl phosphate <=> Acetyl-CoA. Acetyl-CoA + Orthophosphate <=> CoA + Acetyl phosphate (R00230, EC 2.3.1.8). Catalysed by phosphate acetyltransferase: pta (XNC2_2696).
Acetate <=> Acetyl-CoA. ATP + Acetate + CoA <=> AMP + Diphosphate + Acetyl-CoA (R00235, EC 6.2.1.1). Catalysed by acetyl-CoA synthetase: acs (XNC2_0051).
(2R)-3-Sulfolactate => 3-Sulfopyruvate. (2R)-3-Sulfolactate + NAD+ <=> 3-Sulfopyruvate + NADH + H+ (R07136, EC 1.1.1.37). Catalysed by malate dehydrogenase: mdh.
D-Fructose 6-phosphate => D-Fructose 1,6-bisphosphate. ATP + D-Fructose 6-phosphate <=> ADP + D-Fructose 1,6-bisphosphate (R00756, EC 2.7.1.11). Catalysed by 6-phosphofructokinase 1: pfkA (XNC2_0101).
L-Serine => 5,10-Methylenetetrahydromethanopterin. L-Serine + 5,6,7,8-Tetrahydromethanopterin <=> 5,10-Methylenetetrahydromethanopterin + Glycine + H2O (R09099, EC 2.1.2.1). Catalysed by glycine hydroxymethyltransferase: glyA.
2-Phospho-D-glycerate <=> 3-Phospho-D-glycerate (R01518, EC 5.4.2.11). Catalysed by 2,3-bisphosphoglycerate-dependent phosphoglycerate mutase: gpmA (XNC2_1388); 2,3-bisphosphoglycerate-dependent phosphoglycerate mutase: ytjC (XNC2_0677).
Pyruvate => Phosphoenolpyruvate. ATP + Pyruvate + H2O <=> AMP + Phosphoenolpyruvate + Orthophosphate (R00199, EC 2.7.9.2). Catalysed by pyruvate, water dikinase: pps (XNC2_1807).
S-(Hydroxymethyl)glutathione => S-Formylglutathione. S-(Hydroxymethyl)glutathione + NAD+ <=> S-Formylglutathione + NADH + H+ (R06983, EC 1.1.1.284). Catalysed by S-(hydroxymethyl)glutathione dehydrogenase / alcohol dehydrogenase: adhC (XNC2_1987).
S-Formylglutathione => Formate. S-Formylglutathione + H2O <=> Formate + Glutathione (R00527, EC 3.1.2.12). Catalysed by S-formylglutathione hydrolase: yeiG (XNC2_1986).

[Modules complete in this genome]
Serine biosynthesis, glycerate-3P => serine (M00020)
